One subsystem of bin_45 (hariszaf/microbetag), a genome-scale metabolic model of an organism or community that the file does not name: 4 reactions and 4 genes.
The model file names no subsystems; reactions are grouped by the subsystem or pathway that their identifiers have in BiGG, VMH, KEGG or MetaCyc, so a group may be only a fragment of its pathway.

1. Sedoheptulose 1,7-bisphosphate D-glyceraldehyde-3-phosphate-lyase, EC 4.1.2.-, 4.1.2.13
   Sedoheptulose 1,7-bisphosphate <-> D-Erythrose4-phosphate + Glycerone-phosphate  (cytosol)
   Genes: bin_45.peg.305

2. D-Fructose 6-phosphate:D-glyceraldehyde-3-phosphate glycolaldehyde transferase, EC 2.2.1.1
   D-fructose-6-phosphate + Glyceraldehyde3-phosphate <-> D-Xylulose5-phosphate + D-Erythrose4-phosphate  (cytosol)
   Genes: bin_45.peg.304 or bin_45.peg.303

3. D-fructose-6-phosphate D-erythrose-4-phosphate-lyase (adding phosphate; acetyl-phosphate-forming), EC 4.1.2.22
   Phosphate + D-fructose-6-phosphate -> H2O + Acetylphosphate + D-Erythrose4-phosphate  (cytosol)
   Genes: bin_45.peg.443

4. Sedoheptulose 1,7-bisphosphate 1-phosphohydrolase, EC 3.1.3.11, 3.1.3.37
   H2O + Sedoheptulose 1,7-bisphosphate -> Phosphate + Sedoheptulose7-phosphate  (cytosol)

Genes: bin_45.peg.305, bin_45.peg.443, bin_45.peg.304, bin_45.peg.303

Subsystem: Carbon fixation in photosynthetic organisms